# Lipoic acid metabolism - Staphylococcus aureus CA-347 (MRSA)
KEGG pathway sauc00785
Organism: Staphylococcus aureus CA-347 (MRSA) (Prokaryotes > Bacteria > Bacilli > Staphylococcus)
Genes are placed on KEGG's reference pathway by orthology. The organism may not use every step.
Class: Metabolism > Metabolism of cofactors and vitamins

## Pyruvate oxidation, pyruvate => acetyl-CoA (module M00307, complete in this genome)
1. Pyruvate + Thiamin diphosphate => 2-(alpha-Hydroxyethyl)thiamine diphosphate. Pyruvate + Thiamin diphosphate <=> 2-(alpha-Hydroxyethyl)thiamine diphosphate + CO2 (R00014, EC 1.2.4.1). Catalysed by pyruvate dehydrogenase E1 component subunit alpha: pdhA (CA347_1008); pyruvate dehydrogenase E1 component subunit beta: pdhB (CA347_1009).
2. 2-(alpha-Hydroxyethyl)thiamine diphosphate + Enzyme N6-(lipoyl)lysine <=> [Dihydrolipoyllysine-residue acetyltransferase] S-acetyldihydrolipoyllysine + Thiamin diphosphate (R03270, EC 1.2.4.1). Catalysed by pyruvate dehydrogenase E1 component subunit alpha: pdhA; pyruvate dehydrogenase E1 component subunit beta: pdhB.
3. [Dihydrolipoyllysine-residue acetyltransferase] S-acetyldihydrolipoyllysine => Acetyl-CoA + Enzyme N6-(dihydrolipoyl)lysine. Acetyl-CoA + Enzyme N6-(dihydrolipoyl)lysine <=> CoA + [Dihydrolipoyllysine-residue acetyltransferase] S-acetyldihydrolipoyllysine (R02569, EC 2.3.1.12). Catalysed by pyruvate dehydrogenase E2 component (dihydrolipoyllysine-residue acetyltransferase): pdhC (CA347_1010).
- Alternative to steps 1-3: Pyruvate => Acetyl-CoA. Pyruvate + CoA + NAD+ <=> Acetyl-CoA + CO2 + NADH + H+ (R00209, EC 1.2.1.104). Catalysed by pyruvate dehydrogenase E1 component subunit alpha: pdhA; pyruvate dehydrogenase E1 component subunit beta: pdhB; dihydrolipoyl dehydrogenase: lpdA (CA347_1011), lpdA (CA347_1516); pyruvate dehydrogenase E2 component (dihydrolipoyllysine-residue acetyltransferase): pdhC.
4. Enzyme N6-(dihydrolipoyl)lysine <=> Enzyme N6-(lipoyl)lysine. Enzyme N6-(dihydrolipoyl)lysine + NAD+ <=> Enzyme N6-(lipoyl)lysine + NADH + H+ (R07618, EC 1.8.1.4). Catalysed by dihydrolipoyl dehydrogenase: lpdA.

## Glycine cleavage system (module M00621, complete in this genome)
1. Glycine + Lipoylprotein <=> [Protein]-S8-aminomethyldihydrolipoyllysine + CO2 (R03425, EC 1.4.4.2). Catalysed by glycine cleavage system P protein (glycine dehydrogenase) subunit 1: CA347_1533; glycine cleavage system P protein (glycine dehydrogenase) subunit 2: CA347_1532.
2. [Protein]-S8-aminomethyldihydrolipoyllysine + Tetrahydrofolate <=> Dihydrolipoylprotein + 5,10-Methylenetetrahydrofolate + Ammonia (R04125, EC 2.1.2.10). Catalysed by glycine cleavage system T protein (aminomethyltransferase): gcvT (CA347_1534).
3. Dihydrolipoylprotein <=> Lipoylprotein. Dihydrolipoylprotein + NAD+ <=> Lipoylprotein + NADH + H+ (R03815, EC 1.8.1.4). Catalysed by dihydrolipoyl dehydrogenase: lpdA.
4. From the substrate of step 2: Glycine + Tetrahydrofolate => Ammonia + 5,10-Methylenetetrahydrofolate. Glycine + Tetrahydrofolate + NAD+ <=> 5,10-Methylenetetrahydrofolate + Ammonia + CO2 + NADH + H+ (R01221, EC 1.4.1.27). Catalysed by glycine cleavage system P protein (glycine dehydrogenase) subunit 1: CA347_1533; glycine cleavage system P protein (glycine dehydrogenase) subunit 2: CA347_1532; dihydrolipoyl dehydrogenase: lpdA; glycine cleavage system T protein (aminomethyltransferase): gcvT; glycine cleavage system H protein: gcvH (CA347_826).

## Lipoic acid biosynthesis, animals and bacteria, octanoyl-ACP => dihydrolipoyl-H => dihydrolipoyl-E2 (module M00883, complete in this genome)
1. Octanoyl-[acp] => [Glycine cleavage system H]-N6-octanoyl-L-lysine. Octanoyl-[acp] + Glycine cleavage system H <=> [Glycine cleavage system H]-N6-octanoyl-L-lysine + Acyl-carrier protein (R12428, EC 2.3.1.181). Catalysed by lipoyl(octanoyl) transferase: lipM (CA347_1530).
2. [Glycine cleavage system H]-N6-octanoyl-L-lysine => Dihydrolipoylprotein. [Glycine cleavage system H]-N6-octanoyl-L-lysine + [Fe-S] cluster scaffold protein carrying a [4Fe-4S]2+ cluster + 2 S-Adenosyl-L-methionine + 2 Reduced [2Fe-2S] ferredoxin + 8 H+ <=> Dihydrolipoylprotein + [Fe-S] cluster scaffold protein + 2 Hydrogen sulfide + 4 Fe2+ + 2 L-Methionine + 2 5'-Deoxyadenosine + 2 Oxidized [2Fe-2S] ferredoxin (R12424, EC 2.8.1.8). Catalysed by lipoyl synthase: lipA (CA347_846).
3. Dihydrolipoylprotein => Enzyme N6-(dihydrolipoyl)lysine. Dihydrolipoylprotein + Lipoyl-carrier protein E2 <=> Glycine cleavage system H + Enzyme N6-(dihydrolipoyl)lysine (R12432, EC 2.3.1.204). Catalysed by lipoyl-[GcvH]:protein N-lipoyltransferase: lipL (CA347_604).

## Further reactions
- [Lipoyl-carrier protein E2]-N6-octanoyl-L-lysine => Enzyme N6-(dihydrolipoyl)lysine. [Lipoyl-carrier protein E2]-N6-octanoyl-L-lysine + [Fe-S] cluster scaffold protein carrying a [4Fe-4S]2+ cluster + 2 S-Adenosyl-L-methionine + 2 Reduced [2Fe-2S] ferredoxin + 8 H+ <=> Enzyme N6-(dihydrolipoyl)lysine + [Fe-S] cluster scaffold protein + 2 Hydrogen sulfide + 4 Fe2+ + 2 L-Methionine + 2 5'-Deoxyadenosine + 2 Oxidized [2Fe-2S] ferredoxin (R12423, EC 2.8.1.8). Catalysed by lipoyl synthase: lipA.
- Links Enzyme N6-(dihydrolipoyl)lysine + 2-Methylpropanoyl-CoA and [Dihydrolipoyllysine-residue (2-methylpropanoyl)transferase] S-(2-methylpropanoyl)dihydrolipoyllysine. 2-Methylpropanoyl-CoA + Enzyme N6-(dihydrolipoyl)lysine <=> CoA + [Dihydrolipoyllysine-residue (2-methylpropanoyl)transferase] S-(2-methylpropanoyl)dihydrolipoyllysine (R02662, EC 2.3.1.168). Catalysed by 2-oxoisovalerate dehydrogenase E2 component (dihydrolipoyl transacylase): CA347_1513.
- Links Enzyme N6-(dihydrolipoyl)lysine + (S)-2-Methylbutanoyl-CoA and [Dihydrolipoyllysine-residue (2-methylpropanoyl)transferase] S-(2-methylbutanoyl)dihydrolipoyllysine. (S)-2-Methylbutanoyl-CoA + Enzyme N6-(dihydrolipoyl)lysine <=> CoA + [Dihydrolipoyllysine-residue (2-methylpropanoyl)transferase] S-(2-methylbutanoyl)dihydrolipoyllysine (R03174, EC 2.3.1.168). Catalysed by 2-oxoisovalerate dehydrogenase E2 component (dihydrolipoyl transacylase): CA347_1513.
- Links Enzyme N6-(dihydrolipoyl)lysine + 3-Methylbutanoyl-CoA and [Dihydrolipoyllysine-residue (2-methylpropanoyl)transferase] S-(3-methylbutanoyl)dihydrolipoyllysine. 3-Methylbutanoyl-CoA + Enzyme N6-(dihydrolipoyl)lysine <=> CoA + [Dihydrolipoyllysine-residue (2-methylpropanoyl)transferase] S-(3-methylbutanoyl)dihydrolipoyllysine (R04097, EC 2.3.1.168). Catalysed by 2-oxoisovalerate dehydrogenase E2 component (dihydrolipoyl transacylase): CA347_1513.
- 2-Oxoglutarate + Thiamin diphosphate => 3-Carboxy-1-hydroxypropyl-ThPP. 2-Oxoglutarate + Thiamin diphosphate <=> 3-Carboxy-1-hydroxypropyl-ThPP + CO2 (R00621, EC 1.2.4.2). Catalysed by 2-oxoglutarate dehydrogenase E1 component: sucA (CA347_1352).
- 3-Carboxy-1-hydroxypropyl-ThPP + Enzyme N6-(lipoyl)lysine <=> [Dihydrolipoyllysine-residue succinyltransferase] S-succinyldihydrolipoyllysine + Thiamin diphosphate (R03316, EC 1.2.4.2). Catalysed by 2-oxoglutarate dehydrogenase E1 component: sucA.
- Links Thiamin diphosphate + 3-Methyl-2-oxobutanoic acid and 2-Methyl-1-hydroxypropyl-ThPP. 3-Methyl-2-oxobutanoic acid + Thiamin diphosphate <=> 2-Methyl-1-hydroxypropyl-ThPP + CO2 (R07599, EC 1.2.4.4). Catalysed by 2-oxoisovalerate dehydrogenase E1 component subunit alpha: CA347_1515; 2-oxoisovalerate dehydrogenase E1 component subunit beta: bfmBAB (CA347_1514).
- Links 2-Methyl-1-hydroxypropyl-ThPP + Enzyme N6-(lipoyl)lysine and Thiamin diphosphate + [Dihydrolipoyllysine-residue (2-methylpropanoyl)transferase] S-(2-methylpropanoyl)dihydrolipoyllysine. 2-Methyl-1-hydroxypropyl-ThPP + Enzyme N6-(lipoyl)lysine <=> [Dihydrolipoyllysine-residue (2-methylpropanoyl)transferase] S-(2-methylpropanoyl)dihydrolipoyllysine + Thiamin diphosphate (R07600, EC 1.2.4.4). Catalysed by 2-oxoisovalerate dehydrogenase E1 component subunit alpha: CA347_1515; 2-oxoisovalerate dehydrogenase E1 component subunit beta: bfmBAB.
- Links Thiamin diphosphate + 4-Methyl-2-oxopentanoate and 3-Methyl-1-hydroxybutyl-ThPP. 4-Methyl-2-oxopentanoate + Thiamin diphosphate <=> 3-Methyl-1-hydroxybutyl-ThPP + CO2 (R07601, EC 1.2.4.4). Catalysed by 2-oxoisovalerate dehydrogenase E1 component subunit alpha: CA347_1515; 2-oxoisovalerate dehydrogenase E1 component subunit beta: bfmBAB.
- Links 3-Methyl-1-hydroxybutyl-ThPP + Enzyme N6-(lipoyl)lysine and Thiamin diphosphate + [Dihydrolipoyllysine-residue (2-methylpropanoyl)transferase] S-(3-methylbutanoyl)dihydrolipoyllysine. 3-Methyl-1-hydroxybutyl-ThPP + Enzyme N6-(lipoyl)lysine <=> [Dihydrolipoyllysine-residue (2-methylpropanoyl)transferase] S-(3-methylbutanoyl)dihydrolipoyllysine + Thiamin diphosphate (R07602, EC 1.2.4.4). Catalysed by 2-oxoisovalerate dehydrogenase E1 component subunit alpha: CA347_1515; 2-oxoisovalerate dehydrogenase E1 component subunit beta: bfmBAB.
- Links Thiamin diphosphate + (S)-3-Methyl-2-oxopentanoic acid and 2-Methyl-1-hydroxybutyl-ThPP. (S)-3-Methyl-2-oxopentanoic acid + Thiamin diphosphate <=> 2-Methyl-1-hydroxybutyl-ThPP + CO2 (R07603, EC 1.2.4.4). Catalysed by 2-oxoisovalerate dehydrogenase E1 component subunit alpha: CA347_1515; 2-oxoisovalerate dehydrogenase E1 component subunit beta: bfmBAB.
- Links 2-Methyl-1-hydroxybutyl-ThPP + Enzyme N6-(lipoyl)lysine and Thiamin diphosphate + [Dihydrolipoyllysine-residue (2-methylpropanoyl)transferase] S-(2-methylbutanoyl)dihydrolipoyllysine. 2-Methyl-1-hydroxybutyl-ThPP + Enzyme N6-(lipoyl)lysine <=> [Dihydrolipoyllysine-residue (2-methylpropanoyl)transferase] S-(2-methylbutanoyl)dihydrolipoyllysine + Thiamin diphosphate (R07604, EC 1.2.4.4). Catalysed by 2-oxoisovalerate dehydrogenase E1 component subunit alpha: CA347_1515; 2-oxoisovalerate dehydrogenase E1 component subunit beta: bfmBAB.
- [Dihydrolipoyllysine-residue succinyltransferase] S-glutaryldihydrolipoyllysine => Enzyme N6-(dihydrolipoyl)lysine + Glutaryl-CoA. Glutaryl-CoA + Enzyme N6-(dihydrolipoyl)lysine <=> CoA + [Dihydrolipoyllysine-residue succinyltransferase] S-glutaryldihydrolipoyllysine (R02571, EC 2.3.1.61). Catalysed by 2-oxoglutarate dehydrogenase E2 component (dihydrolipoamide succinyltransferase): sucB (CA347_1351).
- [Dihydrolipoyllysine-residue succinyltransferase] S-succinyldihydrolipoyllysine => Succinyl-CoA + Enzyme N6-(dihydrolipoyl)lysine. Succinyl-CoA + Enzyme N6-(dihydrolipoyl)lysine <=> CoA + [Dihydrolipoyllysine-residue succinyltransferase] S-succinyldihydrolipoyllysine (R02570, EC 2.3.1.61). Catalysed by 2-oxoglutarate dehydrogenase E2 component (dihydrolipoamide succinyltransferase): sucB.
- (R)-Lipoate => Lipoyl-AMP. ATP + (R)-Lipoate <=> Diphosphate + Lipoyl-AMP (R07770, EC 6.3.1.20). Catalysed by lipoate---protein ligase: CA347_341, lplJ (CA347_946).
- Octanoic acid => [Lipoyl-carrier protein E2]-N6-octanoyl-L-lysine. ATP + Octanoic acid + Lipoyl-carrier protein E2 <=> [Lipoyl-carrier protein E2]-N6-octanoyl-L-lysine + AMP + Diphosphate (R12429, EC 6.3.1.20). Catalysed by lipoate---protein ligase: CA347_341, lplJ.
- (R)-Lipoate => Lipoylprotein. ATP + (R)-Lipoate + Glycine cleavage system H <=> Lipoylprotein + AMP + Diphosphate (R12433, EC 6.3.1.20). Catalysed by lipoate---protein ligase: CA347_341, lplJ.
- Dihydrolipoate => Dihydrolipoyl-AMP. ATP + Dihydrolipoate <=> Dihydrolipoyl-AMP + Diphosphate (R12434). Catalysed by lipoate---protein ligase: CA347_341, lplJ.
- (R)-Lipoate => Enzyme N6-(lipoyl)lysine. ATP + (R)-Lipoate + Lipoyl-carrier protein E2 <=> Enzyme N6-(lipoyl)lysine + AMP + Diphosphate (R12449, EC 6.3.1.20). Catalysed by lipoate---protein ligase: CA347_341, lplJ.

## Modules complete in this genome
- Glycine cleavage system (M00621)
- Pyruvate oxidation, pyruvate => acetyl-CoA (M00307)
- Lipoic acid biosynthesis, animals and bacteria, octanoyl-ACP => dihydrolipoyl-H => dihydrolipoyl-E2 (M00883)
